Pentose phosphate pathway in Meiothermus silvanus (strain ATCC 700542 / DSM 9946 / VI-R2)
Subsystem of Path2Models BMID000000141129, a genome-scale metabolic model of Meiothermus silvanus (strain ATCC 700542 / DSM 9946 / VI-R2). It holds 24 reactions and 50 genes.
The model assigns no subsystems; reactions are grouped by the KEGG pathway of their KEGG reaction, so a group may be only a fragment of its pathway. Arrows are two-way because the pipeline did not curate directions.

reaction | equation | compartment | EC | gene rule | PMID
D-fructose-1,6-bisphosphate D-glyceraldehyde-3-phosphate-lyase (glycerone-phosphate-forming) | D-fructofuranose 1,6-bisphosphate(4-) <-> D-glyceraldehyde 3-phosphate + glycerone phosphate | intracellular | 4.1.2.13 | Mesil_0759 or Mesil_3250 or MetaCyc_GJ9Q_775_MONOMER | -
2-deoxy-D-ribose-5-phosphate acetaldehyde-lyase (D-glyceraldehyde-3-phosphate-forming) | D-glyceraldehyde 3-phosphate + acetaldehyde <-> 2-deoxy-D-ribofuranose 5-phosphate(2-) | intracellular | 4.1.2.4 | Mesil_2600 or Mesil_2961 or MetaCyc_GJ9Q_2641_MONOMER or MetaCyc_GJ9Q_3009_MONOMER | -
R02750 | H(+) + 2-deoxy-D-ribofuranose 5-phosphate(2-) + ADP <-> ATP + Deoxyribose | intracellular | 2.7.1.15 | Mesil_0220 or Mesil_2615 | -
2-deoxy-D-ribose 1-phosphate 1,5-phosphomutase | 2-deoxy-alpha-D-ribose 1-phosphate(2-) <-> 2-deoxy-D-ribofuranose 5-phosphate(2-) | intracellular | 5.4.2.7 | Mesil_0150 or MetaCyc_GJ9Q_152_MONOMER | -
Sedoheptulose-7-phosphate:D-glyceraldehyde-3-phosphate glycolaldehyde transferase | sedoheptulose 7-phosphate(2-) + D-glyceraldehyde 3-phosphate <-> D-xylulose 5-phosphate(2-) + D-ribose 5-phosphate | intracellular | 2.2.1.1 | Mesil_2023 or Mesil_3263 or MetaCyc_GJ9Q_2061_MONOMER | -
ATP:D-ribose-5-phosphate diphosphotransferase | H(+) + AMP + 5-phosphoribosyl diphosphate <-> ATP + D-ribose 5-phosphate | intracellular | 2.7.6.1 | Mesil_0764 or Mesil_2735 or MetaCyc_GJ9Q_780_MONOMER or MetaCyc_GJ9Q_2782_MONOMER | -
D-Ribose 1,5-phosphomutase | alpha-D-ribose 1-phosphate(2-) <-> D-ribose 5-phosphate | intracellular | 5.4.2.2, 5.4.2.7 | Mesil_0150 or Mesil_0294 or MetaCyc_GJ9Q_152_MONOMER | -
ATP:D-ribose 5-phosphotransferase | H(+) + ADP + D-ribose 5-phosphate <-> ATP + beta-D-ribose | intracellular | 2.7.1.15 | Mesil_0220 or Mesil_2615 | -
D-ribose-5-phosphate aldose-ketose-isomerase | D-ribulose 5-phosphate(2-) <-> D-ribose 5-phosphate | intracellular | 5.3.1.20, 5.3.1.6 | Mesil_1813 or MetaCyc_GJ9Q_1848_MONOMER | -
D-Ribulose-5-phosphate 3-epimerase | D-xylulose 5-phosphate(2-) <-> D-ribulose 5-phosphate(2-) | intracellular | 5.1.3.1 | Mesil_2075 or Mesil_3251 or MetaCyc_GJ9Q_3306_MONOMER or MetaCyc_GJ9Q_3307_MONOMER or MetaCyc_GJ9Q_2113_MONOMER | -
6-phospho-D-gluconate:NADP+ 2-oxidoreductase (decarboxylating) | CO(2) + D-ribulose 5-phosphate(2-) + NADPH <-> 6-phosphonatooxy-D-gluconate + NADP(+) | intracellular | 1.1.1.-, 1.1.1.44 | Mesil_2478 or MetaCyc_GJ9Q_852_MONOMER or MetaCyc_GJ9Q_2519_MONOMER | -
6-Phospho-D-glucono-1,5-lactone lactonohydrolase | H2O + 6-O-phosphono-D-glucono-1,5-lactone <-> H(+) + 6-phosphonatooxy-D-gluconate | intracellular | 3.1.1.31 | Mesil_2481 or MetaCyc_GJ9Q_2522_MONOMER | -
ATP:D-Gluconate 6-phosphotransferase | H(+) + 6-phosphonatooxy-D-gluconate + ADP <-> ATP + D-gluconate | intracellular | 2.7.1.12 | Mesil_0983 | -
D-Glucono-1,5-lactone lactonohydrolase | H2O + D-glucono-1,5-lactone <-> H(+) + D-gluconate | intracellular | 3.1.1.17 | - | -
D-glucose-6-phosphate:NADP+ 1-oxidoreductase | H(+) + 6-O-phosphono-D-glucono-1,5-lactone + NADPH <-> NADP(+) + beta-D-glucose 6-phosphate(2-) | intracellular | 1.1.1.49 | Mesil_2480 or Mesil_3140 or MetaCyc_GJ9Q_2521_MONOMER or MetaCyc_GJ9Q_3192_MONOMER | -
alpha-D-Glucose 6-phosphate ketol-isomerase | alpha-D-glucose 6-phosphate(2-) <-> beta-D-glucose 6-phosphate(2-) | intracellular | 5.1.3.15, 5.3.1.9 | Mesil_0617 | -
D-Fructose 6-phosphate:D-glyceraldehyde-3-phosphate glycolaldehyde transferase | D-xylulose 5-phosphate(2-) + D-erythrose 4-phosphate(2-) <-> D-glyceraldehyde 3-phosphate + beta-D-fructofuranose 6-phosphate(2-) | intracellular | 2.2.1.1 | Mesil_2023 or Mesil_3263 or MetaCyc_GJ9Q_2061_MONOMER | -
sedoheptulose-7-phosphate:D-glyceraldehyde-3-phosphate glyceronetransferase | D-erythrose 4-phosphate(2-) + beta-D-fructofuranose 6-phosphate(2-) <-> sedoheptulose 7-phosphate(2-) + D-glyceraldehyde 3-phosphate | intracellular | 2.2.1.2 | Mesil_1103 or Mesil_2037 or MetaCyc_GJ9Q_1121_MONOMER or MetaCyc_GJ9Q_2075_MONOMER | -
ATP:D-fructose-6-phosphate 1-phosphotransferase | H(+) + D-fructofuranose 1,6-bisphosphate(4-) + ADP <-> ATP + beta-D-fructofuranose 6-phosphate(2-) | intracellular | 2.7.1.11 | Mesil_0169 or Mesil_3101 or Mesil_2164 or Mesil_3256 or MetaCyc_GJ9Q_171_MONOMER or MetaCyc_GJ9Q_3152_MONOMER | -
D-Fructose-1,6-bisphosphate 1-phosphohydrolase | H2O + D-fructofuranose 1,6-bisphosphate(4-) <-> beta-D-fructofuranose 6-phosphate(2-) + phosphate | intracellular | 3.1.3.11 | Mesil_2164 or Mesil_3256 or Mesil_0169 or Mesil_3101 or MetaCyc_GJ9Q_2203_MONOMER | -
alpha-D-Glucose 6-phosphate ketol-isomerase | beta-D-fructofuranose 6-phosphate(2-) <-> alpha-D-glucose 6-phosphate(2-) | intracellular | 5.3.1.9 | Mesil_0617 | -
D-arabino-hex-3-ulose-6-phosphate isomerase | beta-D-fructofuranose 6-phosphate(2-) <-> D-arabino-hex-3-ulose 6-phosphate(2-) | intracellular | 5.3.1.27 | Mesil_3056 | -
ADP:D-fructose-6-phosphate 1-phosphotransferase | H(+) + AMP + D-fructofuranose 1,6-bisphosphate(4-) <-> ADP + beta-D-fructofuranose 6-phosphate(2-) | intracellular | 2.7.1.146 | Mesil_0169 or Mesil_2164 or Mesil_3101 or Mesil_3256 | -
ATP:(R)-glycerate 2-phosphotransferase | H(+) + 2-phospho-D-glycerate + ADP <-> D-glycerate + ATP | intracellular | 2.7.1.165, 2.7.1.31 | MetaCyc_GJ9Q_1450_MONOMER | -